# Other types of O-glycan biosynthesis - Streptomyces sp. WP-1
KEGG pathway strw00514
Organism: Streptomyces sp. WP-1 (Prokaryotes > Bacteria > Actinomycetota > Streptomyces)
Projected from a reference pathway through KEGG orthologs, so not all of it need apply to this organism.
Only part of this genome's gene assignments is listed here.
Class: Metabolism > Glycan biosynthesis and metabolism

## Reactions
- Dolichyl phosphate D-mannose + [Protein]-L-serine <=> Dolichyl phosphate + G13027 (R07620, EC 2.4.1.109). Catalysed by dolichyl-phosphate-mannose-protein mannosyltransferase: QHG49_20520.
